One subsystem of Vibrio_SEED_model (ashi198/FBA_analysis), a genome-scale metabolic model of an organism or community that the file does not name: 4 reactions and 4 genes.
The model file names no subsystems; reactions are grouped by the subsystem or pathway that their identifiers have in BiGG, VMH, KEGG or MetaCyc, so a group may be only a fragment of its pathway.

- H2O + NAD + 1-Hydroxy-2-naphthaldehyde <-> NADH + 2 H+ + 1-Hydroxy-2-naphthoate in the cytosol_0. rxn03921 (EC 1.2.1.-), encoded by fig|6666666.1014822.peg.2548 or fig|6666666.1014822.peg.2503.
- NADH + O2 + 2 H+ + 1-Hydroxy-2-naphthoate -> H2O + NAD + CO2 + 1,2-Naphthalenediol in the cytosol_0. 1 hydroxy 2 naphthoate NADH oxygen oxidoreductase 2 hydroxylating decarboxylating (EC 1.14.13.1, 1.14.13.135), encoded by fig|6666666.1014822.peg.3388.
- NADH + O2 + H+ + Terephthalate <-> NAD + Terephthalate-1,2-cis-dihydrodiol in the cytosol_0. benzene 1 4 dicarboxylate NADH oxygen oxidoreductase 1 2 hydroxylating (EC 1.14.12.15), encoded by fig|6666666.1014822.peg.3177.
- H2O + NAD + o-Formylbenzoic acid <-> NADH + 2 H+ + Phthalate in the cytosol_0. 2 formylbenzoate NAD plus oxidoreductase (EC 1.2.1.78), encoded by fig|6666666.1014822.peg.2548 or fig|6666666.1014822.peg.2503.

Subsystem: Polycyclic aromatic hydrocarbon degradation